One subsystem of output_orthofinder_from_HS (PaulineGHG/aucomana), a genome-scale metabolic model of an organism or community that the file does not name: 3 reactions and 3 genes.

- all-trans-heptaprenyl diphosphate + 4-Hydroxybenzoate => 4-hydroxy-3-heptaprenylbenzoate + diphosphate in the cytosol. 4-hydroxybenzoate polyprenyl transferase, encoded by ECIAI1_4270.
- 2-heptaprenylphenol + dioxygen + NADPH + H+ => 3-(all-trans-heptaprenyl)benzene-1,2-diol + H2O + NADP+ in the cytosol. 2-polyprenylphenol 6-hydroxylase, encoded by ECIAI1_4030.
- S-adenosyl-L-methionine + 3-demethylubiquinol-7 => S-adenosyl-L-homocysteine + H+ + ubiquinol-7 in the cytosol. 3-demethylubiquinone-7 3-O-methyltransferase, encoded by ECIAI1_2310.

Subsystem: ubiquinol-7 biosynthesis (prokaryotic)